Recon2.v04 (opencobra/cobratoolbox): Transport, extracellular (part 10 of 10)
Organism: Homo sapiens
1550 reactions and 255 genes.

reaction | equation | compartment | EC | gene rule | PMID
r1116: ATP Exporter (ATP-E) TCDB:9.A.6.1.1 | ATP [cytosol] <-> ATP [extracellular space] | several | - | - | 10913128, 11147574, 11557556, 12269403, 14613890, 15210701, 15958381, 17124168, 179827, 18697206, 3031070, 3244197, 9305892
r1421: Free diffusion | formaldehyde [extracellular space] <-> formaldehyde [cytosol] | several | 4.2.1.1 | - | 10938543, 11493685, 12713833, 12747791, 14640555, 17259996, 17504134, 17826101, 7011879, 7672338
r1423: Facilitated diffusion | phosphate [cytosol] -> phosphate [extracellular space] | several | 4.2.1.1 | - | 10938543, 11493685, 12713833, 12747791, 14640555, 17259996, 17504134, 17826101, 7011879, 7672338
r1493: Utilized transport | Reduced glutathione [cytosol] -> Reduced glutathione [extracellular space] | several | - | - | 15845416
r1499: Glycoside-Pentoside-Hexuronide (GPH):Cation Symporter TCDB:2.A.28.1.1 | 2 Sodium [extracellular space] + taurolithocholate [extracellular space] -> 2 Sodium [cytosol] + taurolithocholate [cytosol] | several | - | SLC10A1 | 11076396, 11819755, 17404808, 6384004
r1500: Glycoside-Pentoside-Hexuronide (GPH):Cation Symporter TCDB:2.A.28.1.1 | 2 Sodium [extracellular space] + glycolithocholate [extracellular space] -> 2 Sodium [cytosol] + glycolithocholate [cytosol] | several | - | SLC10A1 | 11076396, 11819755, 17404808, 6384004
r1501: Glycoside-Pentoside-Hexuronide (GPH):Cation Symporter TCDB:2.A.28.1.1 | 2 Sodium [extracellular space] + tauroursodeoxycholate [extracellular space] -> 2 Sodium [cytosol] + tauroursodeoxycholate [cytosol] | several | - | SLC10A1 | 11076396, 11819755, 17404808, 6384004 Closed in the default model.
r1502: Glycoside-Pentoside-Hexuronide (GPH):Cation Symporter TCDB:2.A.28.1.1 | 2 Sodium [extracellular space] + glycoursodeoxycholate [extracellular space] -> 2 Sodium [cytosol] + glycoursodeoxycholate [cytosol] | several | - | SLC10A1 | 11076396, 11819755, 17404808, 6384004 Closed in the default model.
r1503: Glycoside-Pentoside-Hexuronide (GPH):Cation Symporter TCDB:2.A.28.1.1 | 2 Sodium [extracellular space] + sulfochenodeoxycholate [extracellular space] -> 2 Sodium [cytosol] + sulfochenodeoxycholate [cytosol] | several | - | SLC10A1 | 11076396, 11819755, 17404808, 6384004 Closed in the default model.
r1512: Utilized transport | bilirubin(2-) [extracellular space] -> bilirubin(2-) [cytosol] | several | - | - | 11023036, 12739169, 12856180, 12883891, 1554704, 18021224, 4553030, 793184, 8725559, 8781017
r1526: ATP-binding Cassette (ABC) TCDB:3.A.1.211.1 | H2O [cytosol] + ATP [cytosol] + GM4-pool [cytosol] -> ADP [cytosol] + 2 H+ [cytosol] + phosphate [cytosol] + GM4-pool [extracellular space] | several | - | ABCA1 | 16858612 Closed in the default model.
r1530: ATP-binding Cassette (ABC) TCDB:3.A.1.208.15 | H2O [cytosol] + ATP [cytosol] + Reduced glutathione [cytosol] -> ADP [cytosol] + H+ [cytosol] + phosphate [cytosol] + Reduced glutathione [extracellular space] | several | - | ABCC5 | 16858612
r1536: ATP-binding Cassette (ABC) TCDB:3.A.1.208.7 | H2O [cytosol] + ATP [cytosol] + Urate [cytosol] -> ADP [cytosol] + H+ [cytosol] + phosphate [cytosol] + Urate [extracellular space] | several | - | ABCC4 | 16586096
r2136: Major Facilitator(MFS) TCDB:2.A.1.14.6 | Sodium [extracellular space] + phosphate [extracellular space] -> phosphate [cytosol] + Sodium [cytosol] | several | - | SLC17A1 | 12811560
r2370: Nucleobase:Cation Symporter-2 (NCS2) TCDB:2.A.40.6.1 | 2 Sodium [extracellular space] + L-ascorbate [extracellular space] -> 2 Sodium [cytosol] + L-ascorbate [cytosol] | several | - | SLC23A1 | 12845532
r2447: Concentrative Nucleoside Transporter (CNT) TCDB:2.A.41.2.3 | Sodium [extracellular space] + Deoxyuridine [extracellular space] -> Sodium [cytosol] + Deoxyuridine [cytosol] | several | - | (SLC28A1) or (SLC28A3) | 10772724, 12856181
r2449: Concentrative Nucleoside Transporter (CNT) TCDB:2.A.41.2.4 | Sodium [extracellular space] + Deoxyinosine [extracellular space] -> Sodium [cytosol] + Deoxyinosine [cytosol] | several | - | (SLC28A2) or (SLC28A3) | 10772724, 12856181
PIt8: phosphate transport in/out via Na+ symporter | 1.5 Sodium [extracellular space] + phosphate [extracellular space] <-> phosphate [cytosol] + 1.5 Sodium [cytosol] | several | - | (SLC20A1) or (SLC20A2) | 12759754
PIt9: phosphate transport in/out via two Na+ symporter | 2 Sodium [extracellular space] + phosphate [extracellular space] <-> phosphate [cytosol] + 2 Sodium [cytosol] | several | - | SLC34A3 | 12750889
ALAALAPEPT1tc: transport of Alanylalanine by the apical PEPT1 amino acid transporters across the brush border cells of the enterocytes of the intestine and renal cells | H+ [extracellular space] + D-Alanyl-D-alanine [extracellular space] -> H+ [cytosol] + D-Alanyl-D-alanine [cytosol] | several | - | SLC15A1 | 7858848, 14965252, 14977407, 10330047
ASCBSVCTtc: transport of L-Ascorbate by SVCT1 or SVCT2 transporter | H2O [cytosol] + ATP [cytosol] + 2 Sodium [extracellular space] + L-ascorbate [extracellular space] -> ADP [cytosol] + H+ [cytosol] + phosphate [cytosol] + 2 Sodium [cytosol] + L-ascorbate [cytosol] | several | - | SLC23A1 or SLC23A2 | 18094143, 11396616, 17222174
CARPEPT1tc: transport of L-Carnosine by the apical PEPT1 amino acid transporters across the brush border cells of the enterocytes of the intestine and renal cells | H+ [extracellular space] + carnosine [extracellular space] -> H+ [cytosol] + carnosine [cytosol] | several | - | SLC15A1 | 7858848, 14965252, 14977407, 10330047
FOLTle: folate uptake into the enterocytes | H+ [extracellular space] + Folate [extracellular space] -> H+ [cytosol] + Folate [cytosol] | several | - | SLC46A1 | 19762432
GALSGLT1le: transport of D-Galactose from extracellular space to cytosol of mucosal cells in small intestine | H2O [cytosol] + ATP [cytosol] + 2 Sodium [extracellular space] + D-Galactose [extracellular space] -> ADP [cytosol] + H+ [cytosol] + phosphate [cytosol] + 2 Sodium [cytosol] + D-Galactose [cytosol] | several | - | SLC5A1 | 20522896, 14642859, 17468205, 7730974
GLYGLYPEPT1tc: transport of Glycyl-glycine by the apical PEPT1 amino acid transporters across the brush border cells of the enterocytes of the intestine and renal cells | Glycyl-glycine [extracellular space] -> Glycyl-glycine [cytosol] | several | - | SLC15A1 | 7858848, 14965252, 14977407, 10330047
GLYLEUPEPT1tc: transport of Glycylleucine by the apical PEPT1 amino acid transporters across the brush border cells of the enterocytes of the intestine and renal cells | H+ [extracellular space] + Glycylleucine [extracellular space] -> H+ [cytosol] + Glycylleucine [cytosol] | several | - | SLC15A1 | 7858848, 14965252, 14977407, 10330047
GLYPHEPEPT1tc: transport of Glycylphenylalanine by the apical PEPT1 amino acid transporters across the brush border cells of the enterocytes of the intestine and renal cells | H+ [extracellular space] + Glycylphenylalanine [extracellular space] -> H+ [cytosol] + Glycylphenylalanine [cytosol] | several | - | SLC15A1 | 7858848, 14965252, 14977407, 10330047
GLYPROPEPT1tc: transport of Glycylproline by the apical PEPT1 amino acid transporters across the brush border cells of the enterocytes of the intestine and renal cells | H+ [extracellular space] + Glycylproline [extracellular space] -> H+ [cytosol] + Glycylproline [cytosol] | several | - | SLC15A1 | 7858848, 14965252, 14977407, 10330047
GLYSARPEPT1tc: Transport of Glycylsarcosine by the apical PEPT1 amino acid transporters across the brush border cells of the enterocytes of the intestine, renal cells and brain. | H+ [extracellular space] + Glycylsarcosine [extracellular space] -> H+ [cytosol] + Glycylsarcosine [cytosol] | several | - | SLC15A1 | 7858848, 14965252, 14977407, 10330047, 20571525
LEUGLYPEPT1tc: transport of Leucylglycine by the apical PEPT1 amino acid transporters across the brush border cells of the enterocytes of the intestine and renal cells | H+ [extracellular space] + Leucylglycine [extracellular space] -> H+ [cytosol] + Leucylglycine [cytosol] | several | - | SLC15A1 | 7858848, 14965252, 14977407, 10330047
LEULEUPEPT1tc: transport of Leucylleucine by the apical PEPT1 amino acid transporters across the brush border cells of the enterocytes of the intestine and renal cells | H+ [extracellular space] + Leucylleucine [extracellular space] -> H+ [cytosol] + Leucylleucine [cytosol] | several | - | SLC15A1 | 7858848, 14965252, 14977407, 10330047
PCHOLHSTDe | Phosphatidylcholine [cytosol] -> Phosphatidylcholine [extracellular space] | several | - | - | -
PROGLYPEPT1tc: transport of Prolylglycine by the apical PEPT1 amino acid transporters across the brush border cells of the enterocytes of the intestine and renal cells | H+ [extracellular space] + L-Prolinylglycine [extracellular space] -> H+ [cytosol] + L-Prolinylglycine [cytosol] | several | - | SLC15A1 | 7858848, 14965252, 14977407, 10330047
ADNt5le: adenosine transport (1:2 Na/Adn cotransport) | 2 Sodium [extracellular space] + Adenosine [extracellular space] -> 2 Sodium [cytosol] + Adenosine [cytosol] | several | - | SLC28A3 | -
CYTDt5le: cytidine transport (1:2 Na/cytd cotransport) | 2 Sodium [extracellular space] + Cytidine [extracellular space] -> 2 Sodium [cytosol] + Cytidine [cytosol] | several | - | SLC28A3 | -
Coqe: Transport of q10 | ubiquinone-10 [extracellular space] <-> ubiquinone-10 [cytosol] | several | - | - | -
FE2DMT1: uptake of food iron by DMT1 transporter | H+ [extracellular space] + Fe2+ [extracellular space] -> H+ [cytosol] + Fe2+ [cytosol] | several | - | SLC11A2 | -
FE3MTP1: transport of ferrous iron into blood | Fe3+ [cytosol] -> Fe3+ [extracellular space] | several | - | SLC40A1 | -
FMNALKPle | H2O + FMN -> phosphate + Riboflavin | extracellular space | - | (ACP1) or (ACP1) or (ACP1) or (ALPI) | -
RIBFLVt3: riboflavin transport (ATP dependent) | H2O [cytosol] + ATP [cytosol] + Riboflavin [extracellular space] -> ADP [cytosol] + H+ [cytosol] + phosphate [cytosol] + Riboflavin [cytosol] | several | - | SLC52A3 | 8304455
r1106: Postulated transport reaction | Riboflavin [extracellular space] <-> Riboflavin [cytosol] | several | - | - | 10049700, 10574970, 11389679, 11557028, 11564694, 12824232, 12930836, 14574404, 16288981, 911815
RIBFLVte: release of riboflavin into the portal blood. | H2O [cytosol] + ATP [cytosol] + Riboflavin [cytosol] -> ADP [cytosol] + H+ [cytosol] + phosphate [cytosol] + Riboflavin [extracellular space] | several | - | SLC52A2 or SLC52A1 | 21854757, 20463145
GSNt5le: guanosine transport in via sodium (1:2) symport | 2 Sodium [extracellular space] + Guanosine [extracellular space] -> 2 Sodium [cytosol] + Guanosine [cytosol] | several | - | SLC28A3 | -
INSt5le: inosine transport in via sodium (1:2) symport | 2 Sodium [extracellular space] + Inosine [extracellular space] -> 2 Sodium [cytosol] + Inosine [cytosol] | several | - | SLC28A3 | -
PNTEHe: (R)-Pantetheine Amidohydrolase | H2O + pantetheine -> (R)-Pantothenate + cysteaminium | extracellular space | 3.5.1.92 | - | -
CYSAMOe: Cysteamine:Oxygen Oxidoreductase, Extracellular | O2 + cysteaminium -> H+ + Hypotaurine | extracellular space | 1.13.11.19 | - | -
PNTOt5: Pantothenate sodium symporter  II | H2O [cytosol] + ATP [cytosol] + Sodium [extracellular space] + (R)-Pantothenate [extracellular space] -> ADP [cytosol] + H+ [cytosol] + phosphate [cytosol] + Sodium [cytosol] + (R)-Pantothenate [cytosol] | several | - | SLC5A6 | 10329687, 10334869, 12646417, 15561972, 9516450
r0974: Active transport | Sodium [extracellular space] + (R)-Pantothenate [extracellular space] <-> Sodium [cytosol] + (R)-Pantothenate [cytosol] | several | - | - | 10334869, 12603856, 17024033, 9516450
PNTORDe: release of pantothenate across the basolatral membrane | (R)-Pantothenate [cytosol] -> (R)-Pantothenate [extracellular space] | several | - | - | 21749321
PNTOt5le: Pantothenate sodium symporter  II | H2O [cytosol] + ATP [cytosol] + 2 Sodium [extracellular space] + (R)-Pantothenate [extracellular space] -> ADP [cytosol] + H+ [cytosol] + phosphate [cytosol] + 2 Sodium [cytosol] + (R)-Pantothenate [cytosol] | several | - | SLC5A6 | -
PNTOte: Transport of (R)-Pantothenate | (R)-Pantothenate [extracellular space] <-> (R)-Pantothenate [cytosol] | several | - | - | -
PTCRTD: diffusion of putriscine into the endothelial cells | Putrescine [extracellular space] <-> Putrescine [cytosol] | several | - | - | 9505881, 11564949
PTPATe: Phosphopantetheine Adenylyltransferase, Extracellular | H+ + ATP + Pantetheine 4'-phosphate <-> Diphosphate + Dephospho-CoA | extracellular space | 2.7.7.3 | - | -
Q10H2e: transport of ubiquinol into lymph | Ubiquinol-10 [cytosol] <-> Ubiquinol-10 [extracellular space] | several | - | - | 17482886
RTOTAL2FATPc: uptake of Rtotal2 by enterocytes | ATP [cytosol] + CoA [cytosol] + R total 2 position [extracellular space] -> AMP [cytosol] + Diphosphate [cytosol] + R total 2 coenzyme A [cytosol] | several | - | SLC27A4 | 10518211, 20086080, 12856180
RTOTAL3FATPc: uptake of Rtotal3 by enterocytes | ATP [cytosol] + CoA [cytosol] + R total 3 position [extracellular space] -> AMP [cytosol] + Diphosphate [cytosol] + R total 3 Coenzyme A [cytosol] | several | - | SLC27A4 | 10518211, 20086080, 12856180
SFCYSe: Exit of sulfocysteine into extra-cellular space | S-Sulfo-L-cysteine [cytosol] <-> S-Sulfo-L-cysteine [extracellular space] | several | - | - | 2621485
SPRMTDe: absorption for spermine across the basolateral side | spermine(4+) [extracellular space] <-> spermine(4+) [cytosol] | several | - | SLC22A1 | 11564949
THMDt5le: thymidine transport (1:2 Na/Thymd cotransport) | 2 Sodium [extracellular space] + Thymidine [extracellular space] -> 2 Sodium [cytosol] + Thymidine [cytosol] | several | - | SLC28A3 | -
URIt5le: uridine transport in via sodium symport (1:2) | 2 Sodium [extracellular space] + Uridine [extracellular space] -> 2 Sodium [cytosol] + Uridine [cytosol] | several | - | SLC28A3 | -
34HPPte: Transport of 3-(4-hydroxyphenyl)pyruvate | 3-(4-hydroxyphenyl)pyruvate [extracellular space] <-> 3-(4-hydroxyphenyl)pyruvate [cytosol] | several | - | - | -
3MOBte: Transport of 3-methyl-2-oxobutanoate | 3-methyl-2-oxobutanoate [extracellular space] <-> 3-methyl-2-oxobutanoate [cytosol] | several | - | - | -
3MOPte: Transport of 3-methyl-2-oxopentanoate | 3-methyl-2-oxopentanoate [extracellular space] <-> 3-methyl-2-oxopentanoate [cytosol] | several | - | - | -
4MOPte: Transport of 4-methyl-2-oxopentanoate | 4-methyl-2-oxopentanoate [extracellular space] <-> 4-methyl-2-oxopentanoate [cytosol] | several | - | - | -
5MTAte: Transport of 5-S-methyl-5-thioadenosine | 5-Methylthioadenosine [extracellular space] <-> 5-Methylthioadenosine [cytosol] | several | - | - | -
5OXPROt: Transport of 5-oxoprolinate | 2 Sodium [extracellular space] + 5-oxoprolinate [extracellular space] <-> 2 Sodium [cytosol] + 5-oxoprolinate [cytosol] | several | - | - | -
AHCYSte: Transport of S-adenosyl-L-homocysteine | S-Adenosyl-L-homocysteine [extracellular space] <-> S-Adenosyl-L-homocysteine [cytosol] | several | - | - | -
AICARte: Transport of 5-amino-1-(5-phospho-D-ribosyl)imidazole-4-carboxamide(2-) | 5-Amino-1-(5-Phospho-D-ribosyl)imidazole-4-carboxamide [extracellular space] <-> 5-Amino-1-(5-Phospho-D-ribosyl)imidazole-4-carboxamide [cytosol] | several | - | - | -
ANTHte: Transport of anthranilate | anthranilate [extracellular space] <-> anthranilate [cytosol] | several | - | - | -
CBASPte: Transport of N-carbamoyl-L-aspartate | N-Carbamoyl-L-aspartate [extracellular space] <-> N-Carbamoyl-L-aspartate [cytosol] | several | - | - | -
MAL_Lte: Transport of L-malate | (S)-malate(2-) [extracellular space] <-> (S)-malate(2-) [cytosol] | several | - | - | -
IDOURte: L-iduronate transport, extracellular | L-iduronate [extracellular space] <-> L-iduronate [cytosol] | several | - | - | -
25HVITD2t: 25-hydroxyvitamin D2 transport from cytoplasm | 25-Hydroxyvitamin D2 [cytosol] -> 25-Hydroxyvitamin D2 [extracellular space] | several | - | - | -
25HVITD2tin: 25-hydroxyvitamin D2 transport in cytoplasm | 25-Hydroxyvitamin D2 [extracellular space] -> 25-Hydroxyvitamin D2 [cytosol] | several | - | - | 12045394
25HVITD3t: 25-hydroxyvitamin D3 transport from cytoplasm | calcidiol [cytosol] -> calcidiol [extracellular space] | several | - | - | 12045394
25HVITD3tin: 25-hydroxyvitamin D3 transport in cytoplasm | calcidiol [extracellular space] -> calcidiol [cytosol] | several | - | (GC) and (LRP2) and (CUBN) | -
ABUTt2r: 4-aminobutyrate reversible transport in via proton symport | H+ [extracellular space] + 4-Aminobutanoate [extracellular space] <-> H+ [cytosol] + 4-Aminobutanoate [cytosol] | several | - | SLC36A1 | 11390972, 11959859
ABUTt4_2_r: 4-aminobutyrate reversible transport in via sodium symport (1:2) | 2 Sodium [extracellular space] + 4-Aminobutanoate [extracellular space] <-> 2 Sodium [cytosol] + 4-Aminobutanoate [cytosol] | several | - | (SLC6A1) or (SLC6A11) or (SLC6A13) or (SLC6A12) | 12719981
GABAVESSEC: GABA secretion via secretory vesicle (ATP driven) | H2O [cytosol] + ATP [cytosol] + 4-Aminobutanoate [cytosol] -> ADP [cytosol] + H+ [cytosol] + phosphate [cytosol] + 4-Aminobutanoate [extracellular space] | several | - | SLC32A1 | 12750892, 15383652
ADRNt: fatty acid transport via diffusion | adrenic acid [extracellular space] <-> adrenic acid [cytosol] | several | - | - | 11788354, 12864740
FATP6t: fatty acid electroneutral transport | Sodium [cytosol] + adrenic acid [cytosol] <-> Sodium [extracellular space] + adrenic acid [extracellular space] | several | - | (SLC27A5) or (SLC27A2) | 10479480, 12856180, 15522816
ARACHt: fatty acid transport via diffusion | arachidate [extracellular space] <-> arachidate [cytosol] | several | - | - | 11788354, 12864740
FATP4t: fatty acid electroneutral transport | Sodium [cytosol] + arachidate [cytosol] <-> Sodium [extracellular space] + arachidate [extracellular space] | several | - | SLC27A5 | 10479480, 12856180, 15522816
ARACHFATPc: Uptake of arachidate by the enterocytes | ATP [cytosol] + CoA [cytosol] + arachidate [extracellular space] -> AMP [cytosol] + Diphosphate [cytosol] + arachidyl coenzyme A [cytosol] | several | - | - | 10518211, 20086080, 12856180
AVITE1t: alpha-Tocopherol (Vit. E) transport | (+)-alpha-tocopherol [extracellular space] -> (+)-alpha-tocopherol [cytosol] | several | - | (SCARB1) and (NPC1L1) | -
VITEtl: efflux of alpha-Tocopherol into the lyphatics in chylomicrons | H2O [cytosol] + ATP [cytosol] + (+)-alpha-tocopherol [cytosol] -> ADP [cytosol] + H+ [cytosol] + phosphate [cytosol] + (+)-alpha-tocopherol [extracellular space] | several | - | ABCA1 | 15213020, 17320165
BTNt2: Biotin reversible transport via proton symport | H+ [extracellular space] + Biotin [extracellular space] <-> H+ [cytosol] + Biotin [cytosol] | several | - | SLC16A1 | 10510291, 12739169, 7835905, 8476015, 9508842, 9649795, 9824713
BTNTe: release of biotin across the basolatral membrane | Biotin [cytosol] -> Biotin [extracellular space] | several | - | - | 1953660, 21749321, 10064315
BTNt3i: Biotin transport via sodium symport | H2O [cytosol] + ATP [cytosol] + Sodium [extracellular space] + Biotin [extracellular space] -> ADP [cytosol] + H+ [cytosol] + phosphate [cytosol] + Sodium [cytosol] + Biotin [cytosol] | several | - | SLC5A6 | 10329687, 10334869, 12646417, 15561972, 9516450
BTNt4i: Biotin uptake (antiport) | H+ [cytosol] + Biotin [extracellular space] -> H+ [extracellular space] + Biotin [cytosol] | several | - | SLC19A3 | 14770311, 15623830
BTNt3ile: Biotin transport via sodium symport | H2O [cytosol] + ATP [cytosol] + 2 Sodium [extracellular space] + Biotin [extracellular space] -> ADP [cytosol] + H+ [cytosol] + phosphate [cytosol] + 2 Sodium [cytosol] + Biotin [cytosol] | several | - | SLC5A6 | -
CREATt4_2_r: Creatine transport (sodium symport) (2:1) | 2 Sodium [extracellular space] + creatine [extracellular space] <-> 2 Sodium [cytosol] + creatine [cytosol] | several | - | (SLC6A8) or (SLC6A10P) | 12719981
r0942: Neurotransmitter:Sodium Symporter (NSS) TCDB:2.A.22.3.4 | creatine [cytosol] <-> creatine [extracellular space] | several | - | SLC6A8 | 11165387, 12110547, 12145274, 15918910, 3896131, 9386672
CRNt: L-carnitine reversible transport | L-Carnitine [extracellular space] <-> L-Carnitine [cytosol] | several | - | SLC22A5 | 12827517, 12883891, 9933568
CRNtHa: L-carnitine outward transport (H+ antiport) | H+ [extracellular space] + L-Carnitine [cytosol] -> H+ [cytosol] + L-Carnitine [extracellular space] | several | - | SLC22A4 | 12883891
CRNtuNa: L-carnitine inward transport by Na+ symport | Sodium [extracellular space] + L-Carnitine [extracellular space] -> Sodium [cytosol] + L-Carnitine [cytosol] | several | - | SLC22A5 | 12883891
CRVNCtr: fatty acid transport via diffusion | cervonic acid, C22:6 n-3 [extracellular space] <-> cervonic acid, C22:6 n-3 [cytosol] | several | - | - | 11788354, 12864740
FATP7t: fatty acid electroneutral transport | Sodium [cytosol] + cervonic acid, C22:6 n-3 [cytosol] <-> Sodium [extracellular space] + cervonic acid, C22:6 n-3 [extracellular space] | several | - | (SLC27A5) or (SLC27A2) | 10479480, 12856180, 15522816
DGCHOLte: bile acid intracellular transport | glycochenodeoxycholate [extracellular space] <-> glycochenodeoxycholate [cytosol] | several | - | - | -
r1026: ATP-binding Cassette (ABC) TCDB:3.A.1.201.2 | H2O [cytosol] + ATP [cytosol] + glycochenodeoxycholate [cytosol] -> ADP [cytosol] + H+ [cytosol] + phosphate [cytosol] + glycochenodeoxycholate [extracellular space] | several | - | ABCB11 | 14716480, 15209530, 15297262, 1599411, 17416343, 9068608
r1027: Active transport | glycochenodeoxycholate [extracellular space] + Lepidimoide [extracellular space] -> glycochenodeoxycholate [cytosol] + Lepidimoide [cytosol] | several | - | - | 14716480, 15209530, 15297262, 1599411, 17416343, 9068608 Closed in the default model.
r1498: Glycoside-Pentoside-Hexuronide (GPH):Cation Symporter TCDB:2.A.28.1.1 | 2 Sodium [extracellular space] + glycochenodeoxycholate [extracellular space] -> 2 Sodium [cytosol] + glycochenodeoxycholate [cytosol] | several | - | SLC10A1 | 11076396, 11819755, 17404808, 6384004
DLNLCGt: fatty acid transport via diffusion | dihomo-gamma-linolenic acid (n-6) [extracellular space] <-> dihomo-gamma-linolenic acid (n-6) [cytosol] | several | - | SLC27A5 | 11788354, 12864740
r1525: ATP-binding Cassette (ABC) TCDB:3.A.1.211.1 | H2O [cytosol] + ATP [cytosol] + dihomo-gamma-linolenic acid (n-6) [cytosol] -> ADP [cytosol] + H+ [cytosol] + phosphate [cytosol] + dihomo-gamma-linolenic acid (n-6) [extracellular space] | several | - | ABCA1 | 16858612
ELAIDt: fatty acid transport via diffusion | elaidate [extracellular space] <-> elaidate [cytosol] | several | - | SLC27A2 | 11788354, 12864740
r1519: ATP-binding Cassette (ABC) TCDB:3.A.1.211.1 | H2O [cytosol] + ATP [cytosol] + elaidate [cytosol] -> ADP [cytosol] + H+ [cytosol] + phosphate [cytosol] + elaidate [extracellular space] | several | - | ABCA1 | 16858612
FATP1t: fatty acid electroneutral transport | Sodium [cytosol] + Hexadecanoate (n-C16:0) [cytosol] <-> Sodium [extracellular space] + Hexadecanoate (n-C16:0) [extracellular space] | several | - | (SLC27A1) or (SLC27A4) or (SLC27A1) or (SLC27A3) | 12856180, 15522816, 9878842
HDCAtr: fatty acid transport via diffusion | Hexadecanoate (n-C16:0) [extracellular space] <-> Hexadecanoate (n-C16:0) [cytosol] | several | - | SLC27A5 | 11788354, 12864740
r1515: ATP-binding Cassette (ABC) TCDB:3.A.1.211.1 | H2O [cytosol] + ATP [cytosol] + Hexadecanoate (n-C16:0) [cytosol] -> ADP [cytosol] + H+ [cytosol] + phosphate [cytosol] + Hexadecanoate (n-C16:0) [extracellular space] | several | - | ABCA1 | 16858612
PALFATPtc: uptake of Hexadecanoate by the enterocytes | ATP [cytosol] + CoA [cytosol] + Hexadecanoate (n-C16:0) [extracellular space] -> AMP [cytosol] + Diphosphate [cytosol] + Palmitoyl-CoA (n-C16:0CoA) [cytosol] | several | 6.2.1.3 | SLC27A4 | 10518211, 20086080, 12856180
FATP2t: fatty acid electroneutral transport | Sodium [cytosol] + octadecenoate (n-C18:1) [cytosol] <-> Sodium [extracellular space] + octadecenoate (n-C18:1) [extracellular space] | several | - | (SLC27A1) or (SLC27A1) | 12856180, 15522816
OCDCEAtr: fatty acid transport via diffusion | octadecenoate (n-C18:1) [extracellular space] <-> octadecenoate (n-C18:1) [cytosol] | several | - | SLC27A5 | 11788354, 12864740
r1516: ATP-binding Cassette (ABC) TCDB:3.A.1.211.1 | H2O [cytosol] + ATP [cytosol] + octadecenoate (n-C18:1) [cytosol] -> ADP [cytosol] + H+ [cytosol] + phosphate [cytosol] + octadecenoate (n-C18:1) [extracellular space] | several | - | ABCA1 | 16858612
OLEICFATPtc: uptake of octadecenoate by the enterocytes | ATP [cytosol] + CoA [cytosol] + octadecenoate (n-C18:1) [extracellular space] -> AMP [cytosol] + Diphosphate [cytosol] + Octadecenoyl-CoA (n-C18:1CoA) [cytosol] | several | - | SLC27A4 | 10518211, 20086080, 12856180
FATP3t: fatty acid electroneutral transport | Sodium [cytosol] + octadecanoate (n-C18:0) [cytosol] <-> Sodium [extracellular space] + octadecanoate (n-C18:0) [extracellular space] | several | - | (SLC27A1) or (SLC27A1) | 12856180, 15522816
OCDCAtr: fatty acid transport via diffusion | octadecanoate (n-C18:0) [extracellular space] <-> octadecanoate (n-C18:0) [cytosol] | several | - | SLC27A5 | 11788354, 12864740
OCDCAFATPc: uptake of octadecanoate (n-C18:0) by the enterocytes | ATP [cytosol] + CoA [cytosol] + octadecanoate (n-C18:0) [extracellular space] -> AMP [cytosol] + Diphosphate [cytosol] + Stearoyl-CoA (n-C18:0CoA) [cytosol] | several | 6.2.1.3 | - | 10518211, 20086080, 12856180
FATP8t: fatty acid electroneutral transport | Sodium [cytosol] + lignocerate [cytosol] <-> Sodium [extracellular space] + lignocerate [extracellular space] | several | - | (SLC27A5) or (SLC27A2) | 10479480, 12856180, 15522816
LGNCt: fatty acid transport via diffusion | lignocerate [extracellular space] <-> lignocerate [cytosol] | several | - | SLC27A2 | 11788354, 12864740
r1522: ATP-binding Cassette (ABC) TCDB:3.A.1.211.1 | H2O [cytosol] + ATP [cytosol] + lignocerate [cytosol] -> ADP [cytosol] + H+ [cytosol] + phosphate [cytosol] + lignocerate [extracellular space] | several | - | ABCA1 | 16858612
FATP9t: fatty acid electroneutral transport | Sodium [cytosol] + nervonate [cytosol] <-> Sodium [extracellular space] + nervonate [extracellular space] | several | - | (SLC27A5) or (SLC27A2) | 10479480, 12856180, 15522816
NRVNCt: fatty acid transport via diffusion | nervonate [extracellular space] <-> nervonate [cytosol] | several | - | - | 11788354, 12864740
GLYCt: glycerol transport via channel | Glycerol [cytosol] <-> Glycerol [extracellular space] | several | - | - | 9405233
GLYCTDle: difussion of glycerol accross the brush border membrane | Glycerol [extracellular space] <-> Glycerol [cytosol] | several | - | - | -
HDCEAtr: fatty acid transport via diffusion | Hexadecenoate (n-C16:1) [extracellular space] <-> Hexadecenoate (n-C16:1) [cytosol] | several | - | SLC27A2 | 11788354, 12864740
r1523: ATP-binding Cassette (ABC) TCDB:3.A.1.211.1 | H2O [cytosol] + ATP [cytosol] + Hexadecenoate (n-C16:1) [cytosol] -> ADP [cytosol] + H+ [cytosol] + phosphate [cytosol] + Hexadecenoate (n-C16:1) [extracellular space] | several | - | ABCA1 | 16858612
HISTAtu: Histamine uniport | histamium [extracellular space] <-> histamium [cytosol] | several | - | (SLC22A3) or (SLC22A2) or (SLC22A2) or (SLC22A5) | 12883891
HISTAVESSEC: Histamine secretion via secretory vesicle (ATP driven) | H2O [cytosol] + ATP [cytosol] + histamium [cytosol] -> ADP [cytosol] + H+ [cytosol] + phosphate [cytosol] + histamium [extracellular space] | several | - | (SLC18A1) or (SLC18A2) | 12827358, 15383652
LNLCt: Linoleic acid (n-C18:2) transport in via diffusion | linoleate [extracellular space] <-> linoleate [cytosol] | several | - | SLC27A5 | 11788354, 12864740
r1518: ATP-binding Cassette (ABC) TCDB:3.A.1.211.1 | H2O [cytosol] + ATP [cytosol] + linoleate [cytosol] -> ADP [cytosol] + H+ [cytosol] + phosphate [cytosol] + linoleate [extracellular space] | several | - | ABCA1 | 16858612
LINOFATPtc: uptake of linoleic acid by the enterocytes | ATP [cytosol] + CoA [cytosol] + linoleate [extracellular space] -> AMP [cytosol] + Diphosphate [cytosol] + linoleic coenzyme A [cytosol] | several | - | SLC27A4 | 10518211, 20086080, 12856180
LNLNCAt: fatty acid transport via diffusion | alpha-linolenate [extracellular space] <-> alpha-linolenate [cytosol] | several | - | SLC27A5 | 11788354, 12864740
r1521: ATP-binding Cassette (ABC) TCDB:3.A.1.211.1 | H2O [cytosol] + ATP [cytosol] + alpha-linolenate [cytosol] -> ADP [cytosol] + H+ [cytosol] + phosphate [cytosol] + alpha-linolenate [extracellular space] | several | - | ABCA1 | 16858612
LNLNCGt: fatty acid transport via diffusion | gamma-linolenate [extracellular space] <-> gamma-linolenate [cytosol] | several | - | SLC27A5 | 11788354, 12864740
r1520: ATP-binding Cassette (ABC) TCDB:3.A.1.211.1 | H2O [cytosol] + ATP [cytosol] + gamma-linolenate [cytosol] -> ADP [cytosol] + H+ [cytosol] + phosphate [cytosol] + gamma-linolenate [extracellular space] | several | - | ABCA1 | 16858612
NACUP: Nicotinic acid uptake | Nicotinate [extracellular space] -> Nicotinate [cytosol] | several | - | - | -
NACDe: release of nicotinate at the basolateral surface | Nicotinate [cytosol] -> Nicotinate [extracellular space] | several | - | - | 21749321
NACHORCTL3le: Transport of Nicotinate | H+ [extracellular space] + Nicotinate [extracellular space] -> H+ [cytosol] + Nicotinate [cytosol] | several | - | SLC22A13 | 18411268, 15728713, 21749321
NCAMUP: Nicotinamide acid uptake | Nicotinamide [extracellular space] -> Nicotinamide [cytosol] | several | - | - | 12069599, 1463467
NCAMDe: release of nicotinamide at the basolateral surface | Nicotinamide [cytosol] -> Nicotinamide [extracellular space] | several | - | - | 21749321
NOt: NO transport (diffusion) | Nitric oxide [extracellular space] <-> Nitric oxide [cytosol] | several | - | - | -
NODe | Nitric oxide [cytosol] <-> Nitric oxide [extracellular space] | several | - | - | -
NRPPHRt4_2_r: Norepinephrine reversible transport in via sodium symport (1:2) | 2 Sodium [extracellular space] + Norepinephrine [extracellular space] <-> 2 Sodium [cytosol] + Norepinephrine [cytosol] | several | - | (SLC6A2) or (SLC6A3) | 12719981
NRPPHRtu: Norepinephrine uniport | Norepinephrine [extracellular space] <-> Norepinephrine [cytosol] | several | - | (SLC22A3) or (SLC22A2) or (SLC22A2) or (SLC22A1) | 12883891
NRPPHRVESSEC: Noradrenaline secretion via secretory vesicle (ATP driven) | H2O [cytosol] + ATP [cytosol] + Norepinephrine [cytosol] -> ADP [cytosol] + H+ [cytosol] + phosphate [cytosol] + Norepinephrine [extracellular space] | several | - | (SLC18A1) or (SLC18A2) | 12827358, 15383652
PHEMEt: heme transport | Protoheme [extracellular space] -> Protoheme [cytosol] | several | - | SLC46A1 or LRP1 | 16143108
PHEMEe: release of heme into the blood | Protoheme [cytosol] -> Protoheme [extracellular space] | several | - | (SLC46A1) or (FLVCR1) | 16865768
PHYQt: Phylloquinone transport | H2O [cytosol] + ATP [cytosol] + phylloquinone [extracellular space] -> ADP [cytosol] + H+ [cytosol] + phosphate [cytosol] + phylloquinone [cytosol] | several | - | - | -
VITKtl: transport of vit K into lymph | phylloquinone [cytosol] -> phylloquinone [extracellular space] | several | - | - | 18841274
PRODt2r: D-proline reversible transport via proton symport | H+ [extracellular space] + D-proline [extracellular space] <-> H+ [cytosol] + D-proline [cytosol] | several | - | SLC36A1 | 11390972, 11959859
PRO_Dtde: D-proline transport, extracellular | D-proline [cytosol] <-> D-proline [extracellular space] | several | - | - | -
RTOTALt: RTOTAL transport | R total [extracellular space] <-> R total [cytosol] | several | - | - | 14598172
STRDNCt: fatty acid transport via diffusion | stearidonic acid C18:4, n-3 [extracellular space] <-> stearidonic acid C18:4, n-3 [cytosol] | several | - | - | 11788354, 12864740
r1517: ATP-binding Cassette (ABC) TCDB:3.A.1.211.1 | H2O [cytosol] + ATP [cytosol] + stearidonic acid C18:4, n-3 [cytosol] -> ADP [cytosol] + H+ [cytosol] + phosphate [cytosol] + stearidonic acid C18:4, n-3 [extracellular space] | several | - | ABCA1 | 16858612
TAGt: triacylglycerol transport | triglyceride [extracellular space] <-> triglyceride [cytosol] | several | - | - | -
TAGHSTDe | triglyceride [cytosol] -> triglyceride [extracellular space] | several | - | - | -
THMt3: Thiamine transport in via proton  antiport | H+ [cytosol] + Thiamin [extracellular space] <-> H+ [extracellular space] + Thiamin [cytosol] | several | - | (SLC19A3) or (SLC19A2) | -
THMATPe: thiamine exit from the neterocytes | H2O [cytosol] + ATP [cytosol] + Thiamin [cytosol] -> ADP [cytosol] + H+ [cytosol] + phosphate [cytosol] + Thiamin [extracellular space] | several | - | - | 10964259, 8254515, 12645798
TTDCAtr: tetradecanoate (transport) | tetradecanoate (n-C14:0) [extracellular space] <-> tetradecanoate (n-C14:0) [cytosol] | several | - | SLC27A2 | 10811962, 11161786
r1529: ATP-binding Cassette (ABC) TCDB:3.A.1.211.1 | H2O [cytosol] + ATP [cytosol] + tetradecanoate (n-C14:0) [cytosol] -> ADP [cytosol] + H+ [cytosol] + phosphate [cytosol] + tetradecanoate (n-C14:0) [extracellular space] | several | - | ABCA1 | 16858612
TTDCAFATPc: uptake of uptake of Hexadecanoate by the enterocytes by the enterocytes | ATP [cytosol] + CoA [cytosol] + tetradecanoate (n-C14:0) [extracellular space] -> AMP [cytosol] + Diphosphate [cytosol] + Tetradecanoyl-CoA (n-C14:0CoA) [cytosol] | several | - | - | 10518211, 20086080, 12856180
VITD3t: Vitamin D3 release | calciol [cytosol] -> calciol [extracellular space] | several | - | - | -
VITD3t2: Vitamin D3 uptake | calciol [extracellular space] -> calciol [cytosol] | several | - | GOT2 or CD36 | -
XOLEST2te: cholesterol ester transporter | cholesterol ester [extracellular space] <-> cholesterol ester [cytosol] | several | - | - | 12840657
XOLEST2HSTDle | cholesterol ester [cytosol] -> cholesterol ester [extracellular space] | several | - | - | -
CHOLESTle: hydrolysis of cholesterol ester by cholesterol esterase | H2O + cholesterol ester -> H+ + cholesterol + R total | extracellular space | 3.1.1.13 | LIPA | -
RTOTALFATPc: uptake of Rtotal by enterocytes | ATP [cytosol] + CoA [cytosol] + R total [extracellular space] -> AMP [cytosol] + Diphosphate [cytosol] + R total Coenzyme A [cytosol] | several | - | SLC27A4 | 10518211, 20086080, 12856180
r0944: Active transport | Spermidine [cytosol] <-> Spermidine [extracellular space] | several | - | - | 1526979
SPMTDe | Spermidine [extracellular space] <-> Spermidine [cytosol] | several | - | - | -
r1527: ATP-binding Cassette (ABC) TCDB:3.A.1.211.1 | H2O [cytosol] + ATP [cytosol] + caprate [cytosol] -> ADP [cytosol] + H+ [cytosol] + phosphate [cytosol] + caprate [extracellular space] | several | - | ABCA1 | 16858612
r2443: Proposed Fatty Acid Transporter (FAT) TCDB:4.C.1.1.5 | caprate [extracellular space] -> caprate [cytosol] | several | - | - | 11023036, 12739169, 12856180, 12883891, 1554704, 18021224, 4553030, 793184, 8725559, 8781017
r1528: ATP-binding Cassette (ABC) TCDB:3.A.1.211.1 | H2O [cytosol] + ATP [cytosol] + laurate [cytosol] -> ADP [cytosol] + H+ [cytosol] + phosphate [cytosol] + laurate [extracellular space] | several | - | - | 16858612
r2444: Proposed Fatty Acid Transporter (FAT) TCDB:4.C.1.1.5 | laurate [extracellular space] -> laurate [cytosol] | several | - | - | 11023036, 12739169, 12856180, 12883891, 1554704, 18021224, 4553030, 793184, 8725559, 8781017
r2073: Zinc (Zn2+)-Iron (Fe2+) Permease (ZIP), TCDB:2.A.55.2.3 | H+ [extracellular space] + Zinc [extracellular space] -> H+ [cytosol] + Zinc [cytosol] | several | - | SLC11A1 | 14530970
r2465: Cation Diffusion Facilitator (CDF) TCDB:2.A.4.2.3 | Zinc [cytosol] -> Zinc [extracellular space] | several | - | SLC30A1 | 12748859
CBLTDe: release of B12 by simple diffusion | Adenosylcobalamin [cytosol] -> Adenosylcobalamin [extracellular space] | several | - | - | -
CBLtle: transport of Adenosylcobalamin into the intestine | Adenosylcobalamin [extracellular space] -> Adenosylcobalamin [cytosol] | several | - | CBLIF and CUBN and AMN | -
SBTle: diffusion of sorbitol into the enterocytes | D-glucitol [extracellular space] -> D-glucitol [cytosol] | several | - | - | 20522896
SBT_Dtde: D-sorbitol transport, extracellular | D-glucitol [cytosol] <-> D-glucitol [extracellular space] | several | - | - | -